Cardiolipin Biosynthesis CL(a-13:0/15:0/i-18:0/i-22:0) (SMP0232253)

Organism: Homo sapiens
Category: Metabolite Pathway / Metabolic

Description:
Cardiolipin (CL) is an important component of the inner mitochondrial membrane where it constitutes about 20% of the total lipid composition. It is essential for the optimal function of numerous enzymes that are involved in mitochondrial energy metabolism (Wikipedia). Cardiolipin biosynthesis occurs mainly in the mitochondria, but there also exists an alternative synthesis route for CDP-diacylglycerol that takes place in the endoplasmic reticulum. This second route may supplement this pathway. All membrane-localized enzymes are coloured dark green in the image. First, dihydroxyacetone phosphate (or glycerone phosphate) from glycolysis is used by the cytosolic enzyme glycerol-3-phosphate dehydrogenase [NAD(+)] to synthesize sn-glycerol 3-phosphate. Second, the mitochondrial outer membrane enzyme glycerol-3-phosphate acyltransferase esterifies an acyl-group to the sn-1 position of sn-glycerol 3-phosphate to form 1-acyl-sn-glycerol 3-phosphate (lysophosphatidic acid or LPA). Third, the enzyme 1-acyl-sn-glycerol-3-phosphate acyltransferase converts LPA into phosphatidic acid (PA or 1,2-diacyl-sn-glycerol 3-phosphate) by esterifying an acyl-group to the sn-2 position of the glycerol backbone. PA is then transferred to the inner mitochondrial membrane to continue cardiolipin synthesis. Fourth, magnesium-dependent phosphatidate cytidylyltransferase catalyzes the conversion of PA into CDP-diacylglycerol. Fifth, CDP-diacylglycerol--glycerol-3-phosphate 3-phosphatidyltransferase synthesizes phosphatidylglycerophosphate (PGP). Sixth, phosphatidylglycerophosphatase and protein-tyrosine phosphatase dephosphorylates PGP to form phosphatidylglycerol (PG). Last, cardiolipin synthase catalyzes the synthesis of cardiolipin by transferring a phosphatidyl group from a second CDP-diacylglycerol to PG. It requires a divalent metal cation cofactor.

Proteins:
Glycerol-3-phosphate dehydrogenase [NAD(+)], cytoplasmic (GPD1, P21695); 1-Acyl-sn-glycerol-3-phosphate acyltransferase epsilon (AGPAT5, Q9NUQ2); Phosphatidate cytidylyltransferase 2 (CDS2, O95674); CDP-diacylglycerol--glycerol-3-phosphate 3-phosphatidyltransferase, mitochondrial (PGS1, Q32NB8); Phosphatidylglycerophosphatase and protein-tyrosine phosphatase 1 (PTPMT1, Q8WUK0); Cardiolipin synthase (CRLS1, Q9UJA2); Glycerol-3-phosphate acyltransferase

Genes in the diagram:
GPAM

Metabolites:
Anteisotridecanoyl-CoA; CDP-DG(i-18:0/i-22:0); Coenzyme A; Cytidine monophosphate; Cytidine triphosphate; Dihydroxyacetone phosphate; Glycerol 3-phosphate; Hydrogen Ion; LysoPA(a-13:0/0:0); NAD; NADH; Pentadecanoyl-CoA; PG(16:0/16:0); Phosphate; Pyrophosphate; Water

Reactions among these elements:
1. Dihydroxyacetone phosphate + NADH => Glycerol 3-phosphate + NAD; catalysed by Glycerol-3-phosphate dehydrogenase [NAD(+)], cytoplasmic (GPD1)
2. Anteisotridecanoyl-CoA + Glycerol 3-phosphate => Coenzyme A + LysoPA(a-13:0/0:0); catalysed by Glycerol-3-phosphate acyltransferase (GPAM)

References:
PMID 16678169, PMID 21173190, PMID 22409430, PMID 18238778, PMID 16460752, PMID 24549054, PMID 7772607, PMID 14702039, PMID 17974005